Reactions with no subsystem in an organism or community that the file does not name
Subsystem of SRR9205684.asm1 (Gibbons-Lab/2021_microbiome_course_data), a genome-scale metabolic model of an organism or community that the file does not name. It holds 44 reactions and 31 genes.

1. Aryl alcohol dehydrogenase (AALDH)
   Nicotinamide adenine dinucleotide - reduced + Phenylacetaldehyde <-> Nicotinamide adenine dinucleotide + Phenylethyl alcohol  (cytosol)
   Genes: k141_94_120

2. Phosphoadenylyl selenate reductase  thioredoxin (ADSELR)
   3'-Phosphoadenylylselenate + Reduced thioredoxin -> 2 H+ + Adenosine 3',5'-bisphosphate + Selenite + Oxidized thioredoxin  (cytosol)
   Genes: k141_131_148 or k141_47_71

3. Phosphomethylpyrimidine synthase (AHMMPS2)
   5-amino-1-(5-phospho-D-ribosyl)imidazole + S-Adenosyl-L-methionine -> 4-Amino-2-methyl-5-phosphomethylpyrimidine + Carbon monoxide + 5'-Deoxyadenosine + Formate + H+ + L-Methionine  (cytosol)
   Genes: k141_97_129

4. 4-amino-5-hydroxymethyl-2-methylpyrimidine 5-phosphotransferase (ATP) (AHMMPDPT)
   4-Amino-2-methyl-5-phosphomethylpyrimidine + ATP -> 2-Methyl-4-amino-5-hydroxymethylpyrimidine diphosphate + ADP + H+  (cytosol)

5. Biomass reaction (Growth)
   0.000223 10-Formyltetrahydrofolate + 0.513689 L-Alanine + 0.000223 S-Adenosyl-L-methionine + 0.295792 L-Arginine + 0.241055 L-Asparagine + 0.241055 L-Aspartate + 54.1248 ATP + 0.005205 Calcium + 0.005205 Chloride + 0.000576 Coenzyme A + 0.0001 Co2+ + 0.133508 CTP + 0.000709 Copper + 0.09158 L-Cysteine + 0.026166 DATP + 0.027017 DCTP + 0.027017 DGTP + 0.026166 DTTP + 0.000223 Flavin adenine dinucleotide oxidized + 0.006715 Fe2+ + 0.007808 Iron (Fe3+) + 0.26316 L-Glutamine + 0.26316 L-Glutamate + 0.612638 Glycine + 0.215096 GTP + 48.6015 H2O + 0.094738 L-Histidine + 0.290529 L-Isoleucine + 0.195193 Potassium + 0.450531 L-Leucine + 0.343161 L-Lysine + 0.153686 L-Methionine + 0.008675 Magnesium + 0.000223 5,10-Methylenetetrahydrofolate + 0.000691 Manganese + 0.0001 Menaquinol 8 + 0.001831 Nicotinamide adenine dinucleotide + 0.000447 Nicotinamide adenine dinucleotide phosphate + 0.185265 L-Phenylalanine + 0.221055 L-Proline + 0.000223 Pyridoxal 5'-phosphate + 0.000223 Riboflavin C17H20N4O6 + 0.215792 L-Serine + 0.004338 Sulfate + 0.000223 5,6,7,8-Tetrahydrofolate + 0.000223 Thiamine diphosphate + 0.253687 L-Threonine + 0.056843 L-Tryptophan + 0.137896 L-Tyrosine + 0.1 Undecaprenyl-diphospho-N-acetylmuramoyl-(N-acetylglucosamine)-L-ala-D-glu-meso-2,6-diaminopimeloyl-D-ala-D-ala + 0.144104 UTP + 0.423162 L-Valine + 0.000341 Zinc -> 53.95 ADP + 53.95 H+ + 53.9457 Phosphate + 0.773903 Diphosphate  (cytosol)

6. Anthranilate synthase (NH3) (ANSN)
   Chorismate + Ammonia -> Anthranilate + H2O + Pyruvate  (cytosol)
   Genes: k141_20_58 and k141_20_59

7. Pyruvate acetaldehydetransferase (decarboxylating) (ACLSa_1)
   2 H+ + Pyruvate + Thiamine diphosphate -> 2-(alpha-Hydroxyethyl)thiamine diphosphate + CO2  (cytosol)
   Genes: k141_46_112

8. 2-aceto-2-hydroxybutanoate synthase (ACHBS2)
   2-(alpha-Hydroxyethyl)thiamine diphosphate + 2-Oxobutanoate -> (S)-2-Aceto-2-hydroxybutanoate + H+ + Thiamine diphosphate  (cytosol)
   Genes: k141_46_112

9. PDC
   2-(alpha-Hydroxyethyl)thiamine diphosphate <-> Acetaldehyde + Thiamine diphosphate  (cytosol)

10. Acetolactate synthase (ACLSb_1)
   2-(alpha-Hydroxyethyl)thiamine diphosphate + Pyruvate -> (S)-2-Acetolactate + H+ + Thiamine diphosphate  (cytosol)
   Genes: k141_46_112

11. L-alanine dehydrogenase (ALAD_L2)
   2 H+ + Nicotinamide adenine dinucleotide - reduced + Ammonia + Pyruvate -> L-Alanine + H2O + Nicotinamide adenine dinucleotide  (cytosol)
   Genes: k141_100_60

12. L-aspartate oxidase (deaminating; oxaloacetate) (ASPO5_2)
   L-Aspartate + H2O + O2 -> Hydrogen peroxide + H+ + Ammonia + Oxaloacetate  (cytosol)
   Genes: k141_111_92

13. Catalase  periplasm (CATpp)
   2 Hydrogen peroxide -> 2 H2O + O2  (periplasm)
   Genes: k141_47_200

14. CTP synthase (NH3) (CTPS1_2)
   ATP + Ammonia + UTP -> ADP + CTP + H+ + Phosphate  (cytosol)
   Genes: k141_1_66

15. FGFT
   N2-Formyl-N1-(5-phospho-D-ribosyl)glycinamide + 2 H+ + 5,6,7,8-Tetrahydrofolate -> N1-(5-Phospho-D-ribosyl)glycinamide + H2O + 5,10-Methenyltetrahydrofolate  (cytosol)
   Genes: k141_84_7 or k141_92_138

16. Flavodoxin reductase (NADPH) (FLDR), EC 1.19.1.1
   Flavodoxin (oxidized) - obsolete + H+ + Nicotinamide adenine dinucleotide phosphate - reduced -> Flavodoxin (reduced) - obsolete + Nicotinamide adenine dinucleotide phosphate  (cytosol)
   Genes: k141_136_70

17. Aldose 1 epimerase (GALM)
   D-Galactose <-> Alpha D galactose  (cytosol)
   Genes: k141_47_3

18. Galactokinase (GALK2)
   Alpha D galactose + ATP -> ADP + Alpha-D-Galactose 1-phosphate + H+  (cytosol)
   Genes: k141_47_5

19. Glutamine synthetase (GLNS_1)
   ATP + L-Glutamate + Ammonia -> ADP + L-Glutamine + Phosphate  (cytosol)
   Genes: k141_152_58 or k141_31_94

20. Glutamyl tRNA synthetase (GLUTRS_2)
   ATP + L-Glutamate + TRNA (Glu) -> AMP + L-Glutamyl-tRNA(Glu) + Diphosphate  (cytosol)
   Genes: k141_78_91

21. Histidinol dehydrogenase (HISTDa_1)
   L-Histidinol + Nicotinamide adenine dinucleotide -> 2 H+ + L-Histidinal + Nicotinamide adenine dinucleotide - reduced  (cytosol)
   Genes: k141_47_79

22. Histidinal dehydrogenase (HISTDb_1)
   H2O + L-Histidinal + Nicotinamide adenine dinucleotide -> H+ + L-Histidine + Nicotinamide adenine dinucleotide - reduced  (cytosol)
   Genes: k141_47_79

23. Hydroxymethylbilane synthase (HMBS_1)
   H2O + 4 Porphobilinogen -> 4 H+ + Hydroxymethylbilane + 4 Ammonia  (cytosol)

24. 2C-methyl-D-erythritol 2,4 cyclodiphosphate dehydratase (FRDX) (MECDPDH3_syn)
   2-C-methyl-D-erythritol 2,4-cyclodiphosphate + 2 Reduced ferredoxin + H+ -> 2 Oxidized ferredoxin + 1-hydroxy-2-methyl-2-(E)-butenyl 4-diphosphate + H2O  (cytosol)
   Genes: k141_115_224

25. NADH peroxidase (NADHPO), EC 1.11.1.1
   Hydrogen peroxide + H+ + Nicotinamide adenine dinucleotide - reduced -> 2 H2O + Nicotinamide adenine dinucleotide  (cytosol)
   Genes: k141_66_62 or (k141_115_204 and k141_115_205)

26. NADH oxidase (NOX), EC 1.6.3.1, 1.6.3.3
   H+ + Nicotinamide adenine dinucleotide - reduced + O2 -> Hydrogen peroxide + Nicotinamide adenine dinucleotide  (cytosol)
   Genes: k141_66_62

27. Naphthoate synthase a (NPHSa)
   H+ + O-Succinylbenzoyl-CoA -> 1,4-Dihydroxy-2-naphthoyl-CoA + H2O  (cytosol)
   Genes: k141_47_170

28. Naphthoate synthase b (NPHSb)
   1,4-Dihydroxy-2-naphthoyl-CoA + H2O -> Coenzyme A + 1,4-Dihydroxy-2-naphthoate + H+  (cytosol)

29. Pyrodoxine-5-phosphate synthase a (PDX5PSa)
   Nicotinamide adenine dinucleotide + O-Phospho-4-hydroxy-L-threonine -> 2-Amino-3-oxo-4-phosphonooxybutyrate + H+ + Nicotinamide adenine dinucleotide - reduced  (cytosol)
   Genes: k141_138_28

30. Pyrodoxine-5-phosphate synthase b (PDX5PSb)
   2-Amino-3-oxo-4-phosphonooxybutyrate + H+ -> 3-Amino-2-oxopropyl phosphate + CO2  (cytosol)

31. Pyrodoxine-5-phosphate synthase c (PDX5PSc)
   3-Amino-2-oxopropyl phosphate + 1-deoxy-D-xylulose 5-phosphate <-> 2 H2O + H+ + Pyridoxine 5'-phosphate + Phosphate  (cytosol)
   Genes: k141_95_2

32. Tryptophan synthase (TRPS3_1)
   C'-(3-Indolyl)-glycerol 3-phosphate -> Glyceraldehyde 3-phosphate + Indole  (cytosol)
   Genes: k141_20_57 and k141_20_63

33. Tryptophan synthase (TRPS2_1)
   Indole + L-Serine <-> H2O + L-Tryptophan  (cytosol)
   Genes: k141_20_57 and k141_20_63

34. Aromatic amino acid aminotransferase phenylalanine (araphe3)
   Indolepyruvate + L-Phenylalanine <-> Phenylpyruvate + L-Tryptophan  (cytosol)
   Genes: k141_66_45

35. Aromatic amino acid aminotransferase phenylalanine (araphe1)
   4-Methyl-2-oxopentanoate + L-Phenylalanine <-> L-Leucine + Phenylpyruvate  (cytosol)
   Genes: k141_66_45

36. Aromatic amino acid aminotransferase tryptophan (aratry1)
   4-Methyl-2-oxopentanoate + L-Tryptophan <-> Indolepyruvate + L-Leucine  (cytosol)
   Genes: k141_66_45

37. Aromatic amino acid aminotransferase tryptophan (aratry2)
   (S)-3-Methyl-2-oxopentanoate + L-Tryptophan <-> L-Isoleucine + Indolepyruvate  (cytosol)
   Genes: k141_66_45

38. Aromatic amino acid aminotransferase phenylalanine (araphe2)
   (S)-3-Methyl-2-oxopentanoate + L-Phenylalanine <-> L-Isoleucine + Phenylpyruvate  (cytosol)
   Genes: k141_66_45

39. Aromatic amino acid aminotransferase tyrosine (aratyr2)
   (S)-3-Methyl-2-oxopentanoate + L-Tyrosine <-> 3-(4-Hydroxyphenyl)pyruvate + L-Isoleucine  (cytosol)
   Genes: k141_66_45

40. Aromatic amino acid aminotransferase tyrosine (aratyr1)
   4-Methyl-2-oxopentanoate + L-Tyrosine <-> 3-(4-Hydroxyphenyl)pyruvate + L-Leucine  (cytosol)
   Genes: k141_66_45

41. Aromatic amino acid aminotransferase tyrosine (aratyr3)
   Phenylpyruvate + L-Tyrosine <-> 3-(4-Hydroxyphenyl)pyruvate + L-Phenylalanine  (cytosol)
   Genes: k141_66_45

42. Aromatic amino acid aminotransferase tyrosine (aratyr4)
   Indolepyruvate + L-Tyrosine <-> 3-(4-Hydroxyphenyl)pyruvate + L-Tryptophan  (cytosol)
   Genes: k141_66_45

43. Glycine oxidoreductase (NADH) (GOR1)
   Glyoxylate + 2 H+ + Nicotinamide adenine dinucleotide - reduced + Ammonia -> Glycine + H2O + Nicotinamide adenine dinucleotide  (cytosol)
   Genes: k141_100_60

44. Glycine oxidase (GOX)
   Glycine + H2O + O2 -> Glyoxylate + Hydrogen peroxide + H+ + Ammonia  (cytosol)
   Genes: k141_97_128

Genes: k141_94_120, k141_46_112, k141_131_148, k141_47_71, k141_97_129, k141_100_60, k141_20_58, k141_20_59, k141_111_92, k141_47_200, k141_1_66, k141_84_7, k141_92_138, k141_136_70, k141_47_5, k141_47_3, k141_152_58, k141_31_94, k141_78_91, k141_97_128, k141_47_79, k141_115_224, k141_66_62, k141_115_204, k141_115_205, k141_47_170, k141_138_28, k141_95_2, k141_20_57, k141_20_63, k141_66_45